hypoglycin biosynthesis in an organism or community that the file does not name
Subsystem of ec042 (PaulineGHG/aucomana), a genome-scale metabolic model of an organism or community that the file does not name. It holds 4 reactions and 6 genes.

1. threonine dehydratase biosynthetic (threonine deaminase)
   L-threonine -> (2Z)-2-aminobut-2-enoate + H2O + H+  (cytosol)
   Genes: (EC042_4150) or (EC042_3409) or (EC042_2995) or (EC042_3404) or (EC042_1979)

2. RXN-15121
   (2Z)-2-aminobut-2-enoate -> 2-iminobutanoate  (cytosol)

3. RXN-15123
   2-iminobutanoate + H2O + H+ -> 2-oxobutanoate + ammonium  (cytosol)

4. gamma-glutamyltranspeptidase
   glutathione + hypoglycin A -> hypoglycin B + L-cysteinylglycine  (cytosol)
   Genes: EC042_3708

Genes: EC042_4150, EC042_3409, EC042_2995, EC042_3404, EC042_1979, EC042_3708